Arginine biosynthesis - Rhodococcus sp. NyZ502
KEGG pathway rhny00220
Organism: Rhodococcus sp. NyZ502 (Prokaryotes > Bacteria > Actinomycetota > Rhodococcus)
Derived from the reference map by orthology, which does not show that the pathway is active here.
Only part of this genome's gene assignments is listed here.
Class: Metabolism > Amino acid metabolism

[Ornithine-ammonia cycle (module M00978, partly present)]
1. Ammonia => L-Glutamine. Reaction R00253.
2. L-Glutamine => Carbamoyl phosphate. 2 ATP + L-Glutamine + HCO3- + H2O <=> 2 ADP + Orthophosphate + L-Glutamate + Carbamoyl phosphate (R00575, EC 6.3.5.5). Catalysed by carbamoyl-phosphate synthase large subunit: carB (ACBG85_14070); carbamoyl-phosphate synthase small subunit: carA (ACBG85_14065).
3. Carbamoyl phosphate => L-Citrulline. Carbamoyl phosphate + L-Ornithine <=> Orthophosphate + L-Citrulline (R01398, EC 2.1.3.3). Catalysed by ornithine carbamoyltransferase: argF (ACBG85_15460).
4. L-Citrulline => N-(L-Arginino)succinate. Reaction R01954.
5. N-(L-Arginino)succinate => L-Arginine. N-(L-Arginino)succinate <=> Fumarate + L-Arginine (R01086, EC 4.3.2.1). Catalysed by argininosuccinate lyase: argH (ACBG85_15445).
6. L-Arginine => CO2 + Ammonia. Reaction R13308.

[Further reactions]
- N-Acetyl-L-glutamate => N-Acetyl-L-glutamate 5-phosphate. ATP + N-Acetyl-L-glutamate <=> ADP + N-Acetyl-L-glutamate 5-phosphate (R02649, EC 2.7.2.8). Catalysed by acetylglutamate kinase: argB (ACBG85_15470).
- N-Acetyl-L-glutamate 5-phosphate => N-Acetyl-L-glutamate 5-semialdehyde. N-Acetyl-L-glutamate 5-semialdehyde + Orthophosphate + NADP+ <=> N-Acetyl-L-glutamate 5-phosphate + NADPH + H+ (R03443, EC 1.2.1.38). Catalysed by N-acetyl-gamma-glutamyl-phosphate reductase: argC (ACBG85_15480).
- L-Glutamate <=> Ammonia. L-Glutamate + NADP+ + H2O <=> 2-Oxoglutarate + Ammonia + NADPH + H+ (R00248, EC 1.4.1.4). Catalysed by glutamate dehydrogenase (NADP+): gdhA (ACBG85_18175).
- L-Arginine <=> L-Citrulline. L-Arginine + H2O <=> L-Citrulline + Ammonia (R00552, EC 3.5.3.6). Catalysed by arginine deiminase: arcA (ACBG85_20850).
- L-Glutamine => Ammonia. L-Glutamine + H2O <=> L-Glutamate + Ammonia (R00256, EC 3.5.1.2, 6.3.5.5). Catalysed by glutaminase: glsA (ACBG85_13405); carbamoyl-phosphate synthase large subunit: carB; carbamoyl-phosphate synthase small subunit: carA; phosphoribosylformylglycinamidine synthase subunit PurQ / glutaminase: purQ (ACBG85_05190).
- Urea-1-carboxylate => CO2. Urea-1-carboxylate + H2O <=> 2 CO2 + 2 Ammonia (R00005, EC 3.5.1.54). Catalysed by allophanate hydrolase: atzF (ACBG85_07730).
